ALANINE AND ASPARTATE METABOLISM in an organism or community that the file does not name
Subsystem of AUG15_reduced_model_CF_ZeLa_P6_Bio144 (LewisLabUCSD/iCHO3K), a genome-scale metabolic model of an organism or community that the file does not name. It holds 7 reactions and 7 genes.

1. L-asparaginase (mitochondrial) (ASNNm), EC 3.5.1.1, 3.5.1.38, 3.5.5.4
   l-asparagine + h2o -> l-aspartate(1-) + ammonium  (mitochondrion)
   Genes: Asrgl1

2. aspartate transaminase (ASPTAm), EC 2.6.1.1
   l-aspartate(1-) + 2-oxoglutarate <-> l-glutamate(1-) + oxaloacetate  (mitochondrion)
   Genes: Got2

3. 2-Oxoglutaramate amidohydrolase (r0085), EC 3.5.1.111, 3.5.1.3
   h2o + 2-oxoglutaramate -> ammonium + 2-oxoglutarate  (cytosol)
   Genes: Nit2

4. aspartate transaminase (ASPTA), EC 2.6.1.1
   l-aspartate(1-) + 2-oxoglutarate <-> l-glutamate(1-) + oxaloacetate  (cytosol)
   Genes: Got1 or Got1l1

5. alanine racemase (ALAR), EC 5.1.1.1
   l-alanine <-> d-alanine  (cytosol)
   Genes: Plpbp

6. L-asparaginase (ASNN), EC 3.5.1.1, 3.5.1.38, 3.5.5.4
   l-asparagine + h2o -> l-aspartate(1-) + ammonium  (cytosol)
   Genes: Asrgl1

7. asparagine synthase (glutamine-hydrolysing) (ASNS1), EC 6.3.5.4
   l-aspartate(1-) + atp c10h12n5o13p3 + h2o + l-glutamine -> amp c10h12n5o7p + H+ + diphosphate + l-asparagine + l-glutamate(1-)  (cytosol)
   Genes: Asns